2702.425 (emmamglass/bacterialvaginosis_interactions): Starch and sucrose metabolism
Organism: Gardnerella vaginalis
13 reactions and 17 genes.
The model file names no subsystems; reactions are grouped by the subsystem or pathway that their identifiers have in BiGG, VMH, KEGG or MetaCyc, so a group may be only a fragment of its pathway.
Identifiers like gvh:HMPREF9231_0024 are KEGG genes, often of other species, which seem to stand in for this genome's matching genes.

reaction | equation | compartment | EC | gene rule | PMID
1,4-alpha-D-Glucan:orthophosphate alpha-D-glucosyltransferase | Glucose-1-phosphate + Amylose <-> Starch + Phosphate | cytosol | 2.4.1.1 | gvh:HMPREF9231_0024 or gvh:HMPREF9231_1311 or gvh:HMPREF9231_0237 or gvg:HMPREF0421_21227 or gvg:HMPREF0421_20237 | -
beta-D-Glucose 1-phosphate 1,6-phosphomutase | beta-D-Glucose 1-phosphate <-> beta-D-Glucose 6-phosphate | cytosol | 5.4.2.6 | mbu:Mbur_1556 or aarg:Aargi30884_05980 or gvg:HMPREF0421_21248 | -
D-Glucoside glucohydrolase | D-Glucoside + H2O <-> ROH + D-Glucose | cytosol | 3.2.1.21 | now:GBF35_11770 or noa:BKM31_32915 | -
Cellobiose Glucohydrolase | CELB + H2O <-> 2 beta-D-Glucose | cytosol | 3.2.1.21 | now:GBF35_11770 or noa:BKM31_32915 | -
Isomaltose 6-alpha-D-glucanohydrolase | Brachiose + H2O <-> beta-D-Glucose + ALPHA-D-GLUCOSE | cytosol | 3.2.1.10 | gvh:HMPREF9231_0082 | -
1,4-beta-D-Glucan glucohydrolase | Cellopentaose + H2O <-> Cellotetraose + beta-D-Glucose | cytosol | 3.2.1.74 | - | -
1,4-beta-D-Glucan glucohydrolase | Celloheptaose + H2O <-> Cellohexaose + beta-D-Glucose | cytosol | 3.2.1.74 | - | -
1,4-beta-D-Glucan glucohydrolase | H2O + Cellohexaose <-> beta-D-Glucose + Cellopentaose | cytosol | 3.2.1.74 | - | -
Maltose:phosphate 1-beta-D-glucosyltransferase | beta-D-Glucose 1-phosphate + ALPHA-D-GLUCOSE -> Phosphate + Maltose | cytosol | 2.4.1.8 | cale:FDN13_04460 | -
Maltose alpha-D-glucosylmutase | Maltose <-> TRHL | cytosol | 5.4.99.16 | gvh:HMPREF9231_1307 | -
maltose glucohydrolase | H2O + Maltose <-> 2 ALPHA-D-GLUCOSE | cytosol | 3.2.1.20 | ane:AN27039_2097 or aft:BBF96_01660 or bfr:BF1397 | -
R06088 | H2O + Sucrose <-> ALPHA-D-GLUCOSE + FRUCTOSE | cytosol | 3.2.1.20, 3.2.1.26, 3.2.1.48 | ane:AN27039_2097 or aft:BBF96_01660 or bfr:BF1397 | -
Hexokinase | FRUCTOSE + ATP <-> ADP + H+ + 6-O-phosphonato-beta-D-fructofuranose | cytosol | 2.7.1.1, 2.7.1.4 | gvh:HMPREF9231_0350 | -